Cardiolipin Biosynthesis CL(20:1(11Z)/20:1(11Z)/20:4(8Z,11Z,14Z,17Z)/22:0) (SMP0099986, PW101009)

Organism: Drosophila melanogaster
Category: Metabolite Pathway / Metabolic

Description:
Cardiolipin (CL) is an important component of the inner mitochondrial membrane where it constitutes about 20% of the total lipid composition. It is essential for the optimal function of numerous enzymes that are involved in mitochondrial energy metabolism (Wikipedia). Cardiolipin biosynthesis occurs mainly in the mitochondria, but there also exists an alternative synthesis route for CDP-diacylglycerol that takes place in the endoplasmic reticulum. This second route may supplement this pathway. All membrane-localized enzymes are coloured dark green in the image. First, dihydroxyacetone phosphate (or glycerone phosphate) from glycolysis is used by the cytosolic enzyme glycerol-3-phosphate dehydrogenase [NAD(+)] to synthesize sn-glycerol 3-phosphate. Second, the mitochondrial outer membrane enzyme glycerol-3-phosphate acyltransferase esterifies an acyl-group to the sn-1 position of sn-glycerol 3-phosphate to form 1-acyl-sn-glycerol 3-phosphate (lysophosphatidic acid or LPA). Third, the enzyme 1-acyl-sn-glycerol-3-phosphate acyltransferase converts LPA into phosphatidic acid (PA or 1,2-diacyl-sn-glycerol 3-phosphate) by esterifying an acyl-group to the sn-2 position of the glycerol backbone. PA is then transferred to the inner mitochondrial membrane to continue cardiolipin synthesis. Fourth, magnesium-dependent phosphatidate cytidylyltransferase catalyzes the conversion of PA into CDP-diacylglycerol. Fifth, CDP-diacylglycerol--glycerol-3-phosphate 3-phosphatidyltransferase synthesizes phosphatidylglycerophosphate (PGP). Sixth, phosphatidylglycerophosphatase and protein-tyrosine phosphatase dephosphorylates PGP to form phosphatidylglycerol (PG). Last, cardiolipin synthase catalyzes the synthesis of cardiolipin by transferring a phosphatidyl group from a second CDP-diacylglycerol to PG. It requires a divalent metal cation cofactor.

Reactions and transport:
1. NADH + Dihydroxyacetone phosphate + Hydrogen Ion => NAD + Glycerol 3-phosphate; enzyme: Glycerol-3-phosphate dehydrogenase [NAD(+)], cytoplasmic (Gpdh)
2. Gondoyl-CoA + Glycerol 3-phosphate => Coenzyme A + LPA(20:1(11Z)/0:0); enzyme: BcDNA.GH07066 (mino)
3. Gondoyl-CoA + LPA(20:1(11Z)/0:0) => Coenzyme A + PA(20:1(11Z)/20:1(11Z)); enzyme: 1-acyl-sn-glycerol-3-phosphate acyltransferase (Agpat1)
4. Transport: PA(20:1(11Z)/20:1(11Z)) [Mitochondrial Outer Membrane] => PA(20:1(11Z)/20:1(11Z)) [Mitochondrial Inner Membrane]
5. Cytidine triphosphate + PA(20:1(11Z)/20:1(11Z)) => CDP-DG(20:1(11Z)/20:1(11Z)) + Pyrophosphate; enzyme: Phosphatidate cytidylyltransferase (CdsA-RA); EC 2.7.7.41
6. CDP-DG(20:1(11Z)/20:1(11Z)) + Glycerol 3-phosphate => Cytidine monophosphate + PGP(20:1(11Z)/20:1(11Z)); enzyme: CDP-diacylglycerol--glycerol-3-phosphate 3-phosphatidyltransferase (PL D); EC 2.7.8.5
7. Water + PGP(20:1(11Z)/20:1(11Z)) => PG(20:1(11Z)/20:1(11Z)) + Phosphate; enzyme: Phosphatidylglycerophosphatase and protein-tyrosine phosphatase 1 (PTPMT1)
8. CDP-DG(20:4(8Z,11Z,14Z,17Z)/22:0) + PG(20:1(11Z)/20:1(11Z)) => Cytidine monophosphate + CL(20:1(11Z)/20:1(11Z)/20:4(8Z,11Z,14Z,17Z)/22:0); enzyme: Probable cardiolipin synthase (CMP-forming) (CLS)

Linked pathways:
Glycolysis via Dihydroxyacetone phosphate

Proteins:
Phosphatidate cytidylyltransferase (CdsA-RA, B6IDT4); BcDNA.GH07066 (mino, Q9Y137); 1-acyl-sn-glycerol-3-phosphate acyltransferase (Agpat1, Q9VYJ4); Glycerol-3-phosphate dehydrogenase [NAD(+)], cytoplasmic (Gpdh, Q9VML0); CDP-diacylglycerol--glycerol-3-phosphate 3-phosphatidyltransferase (PL D, Q9VE36); Phosphatidylglycerophosphatase and protein-tyrosine phosphatase 1 (PTPMT1, Q9VCI6); Probable cardiolipin synthase (CMP-forming) (CLS, Q9VBN4)

Metabolites:
CDP-DG(20:1(11Z)/20:1(11Z)); CDP-DG(20:4(8Z,11Z,14Z,17Z)/22:0); CL(20:1(11Z)/20:1(11Z)/20:4(8Z,11Z,14Z,17Z)/22:0); Coenzyme A; Cytidine monophosphate; Cytidine triphosphate; Dihydroxyacetone phosphate; Glycerol 3-phosphate; Gondoyl-CoA; Hydrogen Ion; LPA(20:1(11Z)/0:0); NAD; NADH; PA(20:1(11Z)/20:1(11Z)); PG(20:1(11Z)/20:1(11Z)); PGP(20:1(11Z)/20:1(11Z)); Phosphate; Pyrophosphate; Water

References:
PMID 21676256, PMID 22409430, PMID 21985965, PMID 10731132, PMID 12537568, PMID 12537572